ecModel_batch (SysBioChalmers/EnzymeConstrained_humanModels): Acylglycerides metabolism
Organism: Homo sapiens
176 reactions and 41 genes.

- chylomicron => pmet_HMR_0001 in the extracellular. (arm), encoded by MGLL or ABHD12 or SDC1 or HSPG2 or ABHD6 or LPL or GPIHBP1.
- pmet_HMR_0001 + 0.00024582 prot_Q99685 => chylomicron remnant + 77243 TAG-chylomicron pool in the extracellular. (No1), encoded by MGLL.
- H2O + TAG-chylomicron pool + 5.7636e-07 prot_P06858 => 1,2-diacylglycerol-chylomicron pool + fatty acid-chylomicron pool in the extracellular. (No1), encoded by LPL.
- 1,2-diacylglycerol-chylomicron pool + H2O => pmet_HMR_0003 in the extracellular. (arm), encoded by PNPLA4 or LIPE or PNPLA3 or LIPG or AADAC or DAGLA or DAGLB or LIPC or CEL or PNLIP or PNPLA2 or LIPF or PNLIPRP1 or PNLIPRP3 or PNLIPRP2.
- pmet_HMR_0003 + 3.1095e-08 prot_P41247 => 1-acylglycerol-chylomicron pool + fatty acid-chylomicron pool in the extracellular. (No1), encoded by PNPLA4.
- pmet_HMR_0003 + 3.4722e-07 prot_Q05469 => 1-acylglycerol-chylomicron pool + fatty acid-chylomicron pool in the extracellular. (No2), encoded by LIPE.
- 3.1095e-08 prot_Q9NST1 + pmet_HMR_0003 => 1-acylglycerol-chylomicron pool + fatty acid-chylomicron pool in the extracellular. (No3), encoded by PNPLA3.
- pmet_HMR_0003 + 3.1095e-08 prot_Q9Y5X9 => 1-acylglycerol-chylomicron pool + fatty acid-chylomicron pool in the extracellular. (No4), encoded by LIPG.
- pmet_HMR_0003 + 3.1095e-08 prot_P22760 => 1-acylglycerol-chylomicron pool + fatty acid-chylomicron pool in the extracellular. (No5), encoded by AADAC.
- pmet_HMR_0003 + 4.2735e-08 prot_Q9Y4D2 => 1-acylglycerol-chylomicron pool + fatty acid-chylomicron pool in the extracellular. (No6), encoded by DAGLA.
- pmet_HMR_0003 + 4.2735e-08 prot_Q8NCG7 => 1-acylglycerol-chylomicron pool + fatty acid-chylomicron pool in the extracellular. (No7), encoded by DAGLB.
- pmet_HMR_0003 + 3.1095e-08 prot_P11150 => 1-acylglycerol-chylomicron pool + fatty acid-chylomicron pool in the extracellular. (No8), encoded by LIPC.
- pmet_HMR_0003 + 3.1095e-08 prot_P16233 => 1-acylglycerol-chylomicron pool + fatty acid-chylomicron pool in the extracellular. (No9), encoded by PNLIP.
- pmet_HMR_0003 + 3.1095e-08 prot_Q96AD5 => 1-acylglycerol-chylomicron pool + fatty acid-chylomicron pool in the extracellular. (No10), encoded by PNPLA2.
- pmet_HMR_0003 + 3.1095e-08 prot_P07098 => 1-acylglycerol-chylomicron pool + fatty acid-chylomicron pool in the extracellular. (No11), encoded by LIPF.
- pmet_HMR_0003 + 4.2735e-08 prot_P54315 => 1-acylglycerol-chylomicron pool + fatty acid-chylomicron pool in the extracellular. (No12), encoded by PNLIPRP1.
- pmet_HMR_0003 + 3.1095e-08 prot_Q17RR3 => 1-acylglycerol-chylomicron pool + fatty acid-chylomicron pool in the extracellular. (No13), encoded by PNLIPRP3.
- pmet_HMR_0003 + 3.1095e-08 prot_P54317 => 1-acylglycerol-chylomicron pool + fatty acid-chylomicron pool in the extracellular. (No14), encoded by PNLIPRP2.
- pmet_HMR_0001 + 0.00024582 prot_Q8N2K0 => chylomicron remnant + 77243 TAG-chylomicron pool in the extracellular. (No2), encoded by ABHD12.
- pmet_HMR_0001 + 0.00024582 prot_P18827 => chylomicron remnant + 77243 TAG-chylomicron pool in the extracellular. (No3), encoded by SDC1.
- pmet_HMR_0001 + 0.00024582 prot_P98160 => chylomicron remnant + 77243 TAG-chylomicron pool in the extracellular. (No4), encoded by HSPG2.
- pmet_HMR_0001 + 0.00024582 prot_Q9BV23 => chylomicron remnant + 77243 TAG-chylomicron pool in the extracellular. (No5), encoded by ABHD6.
- pmet_HMR_0001 + 5.7636e-07 prot_P06858 => chylomicron remnant + 77243 TAG-chylomicron pool in the extracellular. (No6), encoded by LPL.
- pmet_HMR_0001 + 0.00024582 prot_Q8IV16 => chylomicron remnant + 77243 TAG-chylomicron pool in the extracellular. (No7), encoded by GPIHBP1.
- 1-acylglycerol-chylomicron pool + H2O => pmet_HMR_0005 in the cytosol. (arm), encoded by MGLL or ABHD12 or ABHD6.
- 0.00024582 prot_Q99685 [extracellular] + pmet_HMR_0005 [cytosol] => fatty acid-LD-TG1 pool [cytosol] + glycerol [cytosol]. (No1), encoded by MGLL.
- 0.00024582 prot_Q8N2K0 [extracellular] + pmet_HMR_0005 [cytosol] => fatty acid-LD-TG1 pool [cytosol] + glycerol [cytosol]. (No2), encoded by ABHD12.
- 0.00024582 prot_Q9BV23 [extracellular] + pmet_HMR_0005 [cytosol] => fatty acid-LD-TG1 pool [cytosol] + glycerol [cytosol]. (No3), encoded by ABHD6.
- FAD [mitochondria] + sn-glycerol-3-phosphate [mitochondria] + 8.3417e-06 prot_P43304 [extracellular] => DHAP [mitochondria] + FADH2 [mitochondria]. (No1), encoded by GPD2.
- 1,2-diacylglycerol-LD-PI pool + H2O => pmet_HMR_0668 in the cytosol. (arm), encoded by PNPLA4 or LIPE or PNPLA3 or LIPG or AADAC or DAGLA or DAGLB or LIPC or CEL or PNLIP or PNPLA2 or LIPF or PNLIPRP1 or PNLIPRP3 or PNLIPRP2.
- 3.1095e-08 prot_P41247 [extracellular] + pmet_HMR_0668 [cytosol] => 1-acylglycerol-LD-PI pool [cytosol] + fatty acid-LD-PI pool [cytosol]. (No1), encoded by PNPLA4.
- 1-acylglycerol-LD-PI pool + H2O => pmet_HMR_0683 in the cytosol. (arm), encoded by MGLL or ABHD12 or ABHD6.
- 0.00024582 prot_Q99685 [extracellular] + pmet_HMR_0683 [cytosol] => fatty acid-LD-PI pool [cytosol] + glycerol [cytosol]. (No1), encoded by MGLL.
- 0.00024582 prot_Q8N2K0 [extracellular] + pmet_HMR_0683 [cytosol] => fatty acid-LD-PI pool [cytosol] + glycerol [cytosol]. (No2), encoded by ABHD12.
- 0.00024582 prot_Q9BV23 [extracellular] + pmet_HMR_0683 [cytosol] => fatty acid-LD-PI pool [cytosol] + glycerol [cytosol]. (No3), encoded by ABHD6.
- 3.4722e-07 prot_Q05469 [extracellular] + pmet_HMR_0668 [cytosol] => 1-acylglycerol-LD-PI pool [cytosol] + fatty acid-LD-PI pool [cytosol]. (No2), encoded by LIPE.
- 3.1095e-08 prot_Q9NST1 [extracellular] + pmet_HMR_0668 [cytosol] => 1-acylglycerol-LD-PI pool [cytosol] + fatty acid-LD-PI pool [cytosol]. (No3), encoded by PNPLA3.
- 3.1095e-08 prot_Q9Y5X9 [extracellular] + pmet_HMR_0668 [cytosol] => 1-acylglycerol-LD-PI pool [cytosol] + fatty acid-LD-PI pool [cytosol]. (No4), encoded by LIPG.
- 3.1095e-08 prot_P22760 [extracellular] + pmet_HMR_0668 [cytosol] => 1-acylglycerol-LD-PI pool [cytosol] + fatty acid-LD-PI pool [cytosol]. (No5), encoded by AADAC.
- 4.2735e-08 prot_Q9Y4D2 [extracellular] + pmet_HMR_0668 [cytosol] => 1-acylglycerol-LD-PI pool [cytosol] + fatty acid-LD-PI pool [cytosol]. (No6), encoded by DAGLA.
- 4.2735e-08 prot_Q8NCG7 [extracellular] + pmet_HMR_0668 [cytosol] => 1-acylglycerol-LD-PI pool [cytosol] + fatty acid-LD-PI pool [cytosol]. (No7), encoded by DAGLB.
- 3.1095e-08 prot_P11150 [extracellular] + pmet_HMR_0668 [cytosol] => 1-acylglycerol-LD-PI pool [cytosol] + fatty acid-LD-PI pool [cytosol]. (No8), encoded by LIPC.
- 3.1095e-08 prot_P16233 [extracellular] + pmet_HMR_0668 [cytosol] => 1-acylglycerol-LD-PI pool [cytosol] + fatty acid-LD-PI pool [cytosol]. (No9), encoded by PNLIP.
- 3.1095e-08 prot_Q96AD5 [extracellular] + pmet_HMR_0668 [cytosol] => 1-acylglycerol-LD-PI pool [cytosol] + fatty acid-LD-PI pool [cytosol]. (No10), encoded by PNPLA2.
- 3.1095e-08 prot_P07098 [extracellular] + pmet_HMR_0668 [cytosol] => 1-acylglycerol-LD-PI pool [cytosol] + fatty acid-LD-PI pool [cytosol]. (No11), encoded by LIPF.
- 4.2735e-08 prot_P54315 [extracellular] + pmet_HMR_0668 [cytosol] => 1-acylglycerol-LD-PI pool [cytosol] + fatty acid-LD-PI pool [cytosol]. (No12), encoded by PNLIPRP1.
- 3.1095e-08 prot_Q17RR3 [extracellular] + pmet_HMR_0668 [cytosol] => 1-acylglycerol-LD-PI pool [cytosol] + fatty acid-LD-PI pool [cytosol]. (No13), encoded by PNLIPRP3.
- 3.1095e-08 prot_P54317 [extracellular] + pmet_HMR_0668 [cytosol] => 1-acylglycerol-LD-PI pool [cytosol] + fatty acid-LD-PI pool [cytosol]. (No14), encoded by PNLIPRP2.
- 1,2-diacylglycerol-LD-PC pool + H2O => pmet_HMR_0669 in the cytosol. (arm), encoded by PNPLA4 or LIPE or PNPLA3 or LIPG or AADAC or DAGLA or DAGLB or LIPC or CEL or PNLIP or PNPLA2 or LIPF or PNLIPRP1 or PNLIPRP3 or PNLIPRP2.
- 3.1095e-08 prot_P41247 [extracellular] + pmet_HMR_0669 [cytosol] => 1-acylglycerol-LD-PC pool [cytosol] + fatty acid-LD-PC pool [cytosol]. (No1), encoded by PNPLA4.
- 1-acylglycerol-LD-PC pool + H2O => pmet_HMR_0680 in the cytosol. (arm), encoded by MGLL or ABHD12 or ABHD6.
- 0.00024582 prot_Q99685 [extracellular] + pmet_HMR_0680 [cytosol] => fatty acid-LD-PC pool [cytosol] + glycerol [cytosol]. (No1), encoded by MGLL.
- 0.00024582 prot_Q8N2K0 [extracellular] + pmet_HMR_0680 [cytosol] => fatty acid-LD-PC pool [cytosol] + glycerol [cytosol]. (No2), encoded by ABHD12.
- 0.00024582 prot_Q9BV23 [extracellular] + pmet_HMR_0680 [cytosol] => fatty acid-LD-PC pool [cytosol] + glycerol [cytosol]. (No3), encoded by ABHD6.
- 3.4722e-07 prot_Q05469 [extracellular] + pmet_HMR_0669 [cytosol] => 1-acylglycerol-LD-PC pool [cytosol] + fatty acid-LD-PC pool [cytosol]. (No2), encoded by LIPE.
- 3.1095e-08 prot_Q9NST1 [extracellular] + pmet_HMR_0669 [cytosol] => 1-acylglycerol-LD-PC pool [cytosol] + fatty acid-LD-PC pool [cytosol]. (No3), encoded by PNPLA3.
- 3.1095e-08 prot_Q9Y5X9 [extracellular] + pmet_HMR_0669 [cytosol] => 1-acylglycerol-LD-PC pool [cytosol] + fatty acid-LD-PC pool [cytosol]. (No4), encoded by LIPG.
- 3.1095e-08 prot_P22760 [extracellular] + pmet_HMR_0669 [cytosol] => 1-acylglycerol-LD-PC pool [cytosol] + fatty acid-LD-PC pool [cytosol]. (No5), encoded by AADAC.
- 4.2735e-08 prot_Q9Y4D2 [extracellular] + pmet_HMR_0669 [cytosol] => 1-acylglycerol-LD-PC pool [cytosol] + fatty acid-LD-PC pool [cytosol]. (No6), encoded by DAGLA.
- 4.2735e-08 prot_Q8NCG7 [extracellular] + pmet_HMR_0669 [cytosol] => 1-acylglycerol-LD-PC pool [cytosol] + fatty acid-LD-PC pool [cytosol]. (No7), encoded by DAGLB.
- 3.1095e-08 prot_P11150 [extracellular] + pmet_HMR_0669 [cytosol] => 1-acylglycerol-LD-PC pool [cytosol] + fatty acid-LD-PC pool [cytosol]. (No8), encoded by LIPC.
- 3.1095e-08 prot_P16233 [extracellular] + pmet_HMR_0669 [cytosol] => 1-acylglycerol-LD-PC pool [cytosol] + fatty acid-LD-PC pool [cytosol]. (No9), encoded by PNLIP.
- 3.1095e-08 prot_Q96AD5 [extracellular] + pmet_HMR_0669 [cytosol] => 1-acylglycerol-LD-PC pool [cytosol] + fatty acid-LD-PC pool [cytosol]. (No10), encoded by PNPLA2.
- 3.1095e-08 prot_P07098 [extracellular] + pmet_HMR_0669 [cytosol] => 1-acylglycerol-LD-PC pool [cytosol] + fatty acid-LD-PC pool [cytosol]. (No11), encoded by LIPF.
- 4.2735e-08 prot_P54315 [extracellular] + pmet_HMR_0669 [cytosol] => 1-acylglycerol-LD-PC pool [cytosol] + fatty acid-LD-PC pool [cytosol]. (No12), encoded by PNLIPRP1.
- 3.1095e-08 prot_Q17RR3 [extracellular] + pmet_HMR_0669 [cytosol] => 1-acylglycerol-LD-PC pool [cytosol] + fatty acid-LD-PC pool [cytosol]. (No13), encoded by PNLIPRP3.
- 3.1095e-08 prot_P54317 [extracellular] + pmet_HMR_0669 [cytosol] => 1-acylglycerol-LD-PC pool [cytosol] + fatty acid-LD-PC pool [cytosol]. (No14), encoded by PNLIPRP2.
- 1,2-diacylglycerol-LD-PE pool + H2O => pmet_HMR_0670 in the cytosol. (arm), encoded by PNPLA4 or LIPE or PNPLA3 or LIPG or AADAC or DAGLA or DAGLB or LIPC or CEL or PNLIP or PNPLA2 or LIPF or PNLIPRP1 or PNLIPRP3 or PNLIPRP2.
- 3.1095e-08 prot_P41247 [extracellular] + pmet_HMR_0670 [cytosol] => 1-acylglycerol-LD-PE pool [cytosol] + fatty acid-LD-PE pool [cytosol]. (No1), encoded by PNPLA4.
- 1-acylglycerol-LD-PE pool + H2O => pmet_HMR_0681 in the cytosol. (arm), encoded by MGLL or ABHD12 or ABHD6.
- 0.00024582 prot_Q99685 [extracellular] + pmet_HMR_0681 [cytosol] => fatty acid-LD-PE pool [cytosol] + glycerol [cytosol]. (No1), encoded by MGLL.
- 0.00024582 prot_Q8N2K0 [extracellular] + pmet_HMR_0681 [cytosol] => fatty acid-LD-PE pool [cytosol] + glycerol [cytosol]. (No2), encoded by ABHD12.
- 0.00024582 prot_Q9BV23 [extracellular] + pmet_HMR_0681 [cytosol] => fatty acid-LD-PE pool [cytosol] + glycerol [cytosol]. (No3), encoded by ABHD6.
- 3.4722e-07 prot_Q05469 [extracellular] + pmet_HMR_0670 [cytosol] => 1-acylglycerol-LD-PE pool [cytosol] + fatty acid-LD-PE pool [cytosol]. (No2), encoded by LIPE.
- 3.1095e-08 prot_Q9NST1 [extracellular] + pmet_HMR_0670 [cytosol] => 1-acylglycerol-LD-PE pool [cytosol] + fatty acid-LD-PE pool [cytosol]. (No3), encoded by PNPLA3.
- 3.1095e-08 prot_Q9Y5X9 [extracellular] + pmet_HMR_0670 [cytosol] => 1-acylglycerol-LD-PE pool [cytosol] + fatty acid-LD-PE pool [cytosol]. (No4), encoded by LIPG.
- 3.1095e-08 prot_P22760 [extracellular] + pmet_HMR_0670 [cytosol] => 1-acylglycerol-LD-PE pool [cytosol] + fatty acid-LD-PE pool [cytosol]. (No5), encoded by AADAC.
- 4.2735e-08 prot_Q9Y4D2 [extracellular] + pmet_HMR_0670 [cytosol] => 1-acylglycerol-LD-PE pool [cytosol] + fatty acid-LD-PE pool [cytosol]. (No6), encoded by DAGLA.
- 4.2735e-08 prot_Q8NCG7 [extracellular] + pmet_HMR_0670 [cytosol] => 1-acylglycerol-LD-PE pool [cytosol] + fatty acid-LD-PE pool [cytosol]. (No7), encoded by DAGLB.
- 3.1095e-08 prot_P11150 [extracellular] + pmet_HMR_0670 [cytosol] => 1-acylglycerol-LD-PE pool [cytosol] + fatty acid-LD-PE pool [cytosol]. (No8), encoded by LIPC.
- 3.1095e-08 prot_P16233 [extracellular] + pmet_HMR_0670 [cytosol] => 1-acylglycerol-LD-PE pool [cytosol] + fatty acid-LD-PE pool [cytosol]. (No9), encoded by PNLIP.
- 3.1095e-08 prot_Q96AD5 [extracellular] + pmet_HMR_0670 [cytosol] => 1-acylglycerol-LD-PE pool [cytosol] + fatty acid-LD-PE pool [cytosol]. (No10), encoded by PNPLA2.
- 3.1095e-08 prot_P07098 [extracellular] + pmet_HMR_0670 [cytosol] => 1-acylglycerol-LD-PE pool [cytosol] + fatty acid-LD-PE pool [cytosol]. (No11), encoded by LIPF.
- 4.2735e-08 prot_P54315 [extracellular] + pmet_HMR_0670 [cytosol] => 1-acylglycerol-LD-PE pool [cytosol] + fatty acid-LD-PE pool [cytosol]. (No12), encoded by PNLIPRP1.
- 3.1095e-08 prot_Q17RR3 [extracellular] + pmet_HMR_0670 [cytosol] => 1-acylglycerol-LD-PE pool [cytosol] + fatty acid-LD-PE pool [cytosol]. (No13), encoded by PNLIPRP3.
- 3.1095e-08 prot_P54317 [extracellular] + pmet_HMR_0670 [cytosol] => 1-acylglycerol-LD-PE pool [cytosol] + fatty acid-LD-PE pool [cytosol]. (No14), encoded by PNLIPRP2.
- 1,2-diacylglycerol-LD-PS pool + H2O => pmet_HMR_0671 in the cytosol. (arm), encoded by PNPLA4 or LIPE or PNPLA3 or LIPG or AADAC or DAGLA or DAGLB or LIPC or CEL or PNLIP or PNPLA2 or LIPF or PNLIPRP1 or PNLIPRP3 or PNLIPRP2.
- 3.1095e-08 prot_P41247 [extracellular] + pmet_HMR_0671 [cytosol] => 1-acylglycerol-LD-PS pool [cytosol] + fatty acid-LD-PS pool [cytosol]. (No1), encoded by PNPLA4.
- 1-acylglycerol-LD-PS pool + H2O => pmet_HMR_0682 in the cytosol. (arm), encoded by MGLL or ABHD12 or ABHD6.
- 0.00024582 prot_Q99685 [extracellular] + pmet_HMR_0682 [cytosol] => fatty acid-LD-PS pool [cytosol] + glycerol [cytosol]. (No1), encoded by MGLL.
- 0.00024582 prot_Q8N2K0 [extracellular] + pmet_HMR_0682 [cytosol] => fatty acid-LD-PS pool [cytosol] + glycerol [cytosol]. (No2), encoded by ABHD12.
- 0.00024582 prot_Q9BV23 [extracellular] + pmet_HMR_0682 [cytosol] => fatty acid-LD-PS pool [cytosol] + glycerol [cytosol]. (No3), encoded by ABHD6.
- 3.4722e-07 prot_Q05469 [extracellular] + pmet_HMR_0671 [cytosol] => 1-acylglycerol-LD-PS pool [cytosol] + fatty acid-LD-PS pool [cytosol]. (No2), encoded by LIPE.
- 3.1095e-08 prot_Q9NST1 [extracellular] + pmet_HMR_0671 [cytosol] => 1-acylglycerol-LD-PS pool [cytosol] + fatty acid-LD-PS pool [cytosol]. (No3), encoded by PNPLA3.
- 3.1095e-08 prot_Q9Y5X9 [extracellular] + pmet_HMR_0671 [cytosol] => 1-acylglycerol-LD-PS pool [cytosol] + fatty acid-LD-PS pool [cytosol]. (No4), encoded by LIPG.
- 3.1095e-08 prot_P22760 [extracellular] + pmet_HMR_0671 [cytosol] => 1-acylglycerol-LD-PS pool [cytosol] + fatty acid-LD-PS pool [cytosol]. (No5), encoded by AADAC.
- 4.2735e-08 prot_Q9Y4D2 [extracellular] + pmet_HMR_0671 [cytosol] => 1-acylglycerol-LD-PS pool [cytosol] + fatty acid-LD-PS pool [cytosol]. (No6), encoded by DAGLA.
- 4.2735e-08 prot_Q8NCG7 [extracellular] + pmet_HMR_0671 [cytosol] => 1-acylglycerol-LD-PS pool [cytosol] + fatty acid-LD-PS pool [cytosol]. (No7), encoded by DAGLB.
- 3.1095e-08 prot_P11150 [extracellular] + pmet_HMR_0671 [cytosol] => 1-acylglycerol-LD-PS pool [cytosol] + fatty acid-LD-PS pool [cytosol]. (No8), encoded by LIPC.
- 3.1095e-08 prot_P16233 [extracellular] + pmet_HMR_0671 [cytosol] => 1-acylglycerol-LD-PS pool [cytosol] + fatty acid-LD-PS pool [cytosol]. (No9), encoded by PNLIP.
- 3.1095e-08 prot_Q96AD5 [extracellular] + pmet_HMR_0671 [cytosol] => 1-acylglycerol-LD-PS pool [cytosol] + fatty acid-LD-PS pool [cytosol]. (No10), encoded by PNPLA2.
- 3.1095e-08 prot_P07098 [extracellular] + pmet_HMR_0671 [cytosol] => 1-acylglycerol-LD-PS pool [cytosol] + fatty acid-LD-PS pool [cytosol]. (No11), encoded by LIPF.
- 4.2735e-08 prot_P54315 [extracellular] + pmet_HMR_0671 [cytosol] => 1-acylglycerol-LD-PS pool [cytosol] + fatty acid-LD-PS pool [cytosol]. (No12), encoded by PNLIPRP1.
- 3.1095e-08 prot_Q17RR3 [extracellular] + pmet_HMR_0671 [cytosol] => 1-acylglycerol-LD-PS pool [cytosol] + fatty acid-LD-PS pool [cytosol]. (No13), encoded by PNLIPRP3.
- 3.1095e-08 prot_P54317 [extracellular] + pmet_HMR_0671 [cytosol] => 1-acylglycerol-LD-PS pool [cytosol] + fatty acid-LD-PS pool [cytosol]. (No14), encoded by PNLIPRP2.
- 1,2-diacylglycerol-LD-SM pool + H2O => pmet_HMR_0672 in the cytosol. (arm), encoded by PNPLA4 or LIPE or PNPLA3 or LIPG or AADAC or DAGLA or DAGLB or LIPC or CEL or PNLIP or PNPLA2 or LIPF or PNLIPRP1 or PNLIPRP3 or PNLIPRP2.
- 3.1095e-08 prot_P41247 [extracellular] + pmet_HMR_0672 [cytosol] => 1-acylglycerol-LD-SM pool [cytosol] + fatty acid-LD-SM pool [cytosol]. (No1), encoded by PNPLA4.
- 1-acylglycerol-LD-SM pool + H2O => pmet_HMR_0684 in the cytosol. (arm), encoded by MGLL or ABHD12 or ABHD6.
- 0.00024582 prot_Q99685 [extracellular] + pmet_HMR_0684 [cytosol] => fatty acid-LD-SM pool [cytosol] + glycerol [cytosol]. (No1), encoded by MGLL.
- 0.00024582 prot_Q8N2K0 [extracellular] + pmet_HMR_0684 [cytosol] => fatty acid-LD-SM pool [cytosol] + glycerol [cytosol]. (No2), encoded by ABHD12.
- 0.00024582 prot_Q9BV23 [extracellular] + pmet_HMR_0684 [cytosol] => fatty acid-LD-SM pool [cytosol] + glycerol [cytosol]. (No3), encoded by ABHD6.
- 3.4722e-07 prot_Q05469 [extracellular] + pmet_HMR_0672 [cytosol] => 1-acylglycerol-LD-SM pool [cytosol] + fatty acid-LD-SM pool [cytosol]. (No2), encoded by LIPE.
- 3.1095e-08 prot_Q9NST1 [extracellular] + pmet_HMR_0672 [cytosol] => 1-acylglycerol-LD-SM pool [cytosol] + fatty acid-LD-SM pool [cytosol]. (No3), encoded by PNPLA3.
- 3.1095e-08 prot_Q9Y5X9 [extracellular] + pmet_HMR_0672 [cytosol] => 1-acylglycerol-LD-SM pool [cytosol] + fatty acid-LD-SM pool [cytosol]. (No4), encoded by LIPG.
- 3.1095e-08 prot_P22760 [extracellular] + pmet_HMR_0672 [cytosol] => 1-acylglycerol-LD-SM pool [cytosol] + fatty acid-LD-SM pool [cytosol]. (No5), encoded by AADAC.
- 4.2735e-08 prot_Q9Y4D2 [extracellular] + pmet_HMR_0672 [cytosol] => 1-acylglycerol-LD-SM pool [cytosol] + fatty acid-LD-SM pool [cytosol]. (No6), encoded by DAGLA.
- 4.2735e-08 prot_Q8NCG7 [extracellular] + pmet_HMR_0672 [cytosol] => 1-acylglycerol-LD-SM pool [cytosol] + fatty acid-LD-SM pool [cytosol]. (No7), encoded by DAGLB.
- 3.1095e-08 prot_P11150 [extracellular] + pmet_HMR_0672 [cytosol] => 1-acylglycerol-LD-SM pool [cytosol] + fatty acid-LD-SM pool [cytosol]. (No8), encoded by LIPC.
- 3.1095e-08 prot_P16233 [extracellular] + pmet_HMR_0672 [cytosol] => 1-acylglycerol-LD-SM pool [cytosol] + fatty acid-LD-SM pool [cytosol]. (No9), encoded by PNLIP.
- 3.1095e-08 prot_Q96AD5 [extracellular] + pmet_HMR_0672 [cytosol] => 1-acylglycerol-LD-SM pool [cytosol] + fatty acid-LD-SM pool [cytosol]. (No10), encoded by PNPLA2.
- 3.1095e-08 prot_P07098 [extracellular] + pmet_HMR_0672 [cytosol] => 1-acylglycerol-LD-SM pool [cytosol] + fatty acid-LD-SM pool [cytosol]. (No11), encoded by LIPF.
- 4.2735e-08 prot_P54315 [extracellular] + pmet_HMR_0672 [cytosol] => 1-acylglycerol-LD-SM pool [cytosol] + fatty acid-LD-SM pool [cytosol]. (No12), encoded by PNLIPRP1.
- 3.1095e-08 prot_Q17RR3 [extracellular] + pmet_HMR_0672 [cytosol] => 1-acylglycerol-LD-SM pool [cytosol] + fatty acid-LD-SM pool [cytosol]. (No13), encoded by PNLIPRP3.
- 3.1095e-08 prot_P54317 [extracellular] + pmet_HMR_0672 [cytosol] => 1-acylglycerol-LD-SM pool [cytosol] + fatty acid-LD-SM pool [cytosol]. (No14), encoded by PNLIPRP2.
- acyl-CoA-LD-TG2 pool [cytosol] + DHAP [cytosol] + 0.08813 prot_O15228 [extracellular] => acylglycerone-phosphate [cytosol] + CoA [cytosol]. (No1), encoded by GNPAT.
- 1,2-diacylglycerol-LD-TAG pool + ATP => pmet_HMR_0604 in the cytosol. (arm), encoded by DGKG or DGKA or DGKD or DGKH or DGKB or DGKQ or DGKZ or DGKE or DGKI or DGKK or ENSG00000280873.
- pmet_HMR_0604 [cytosol] + 1.2077e-05 prot_P49619 [extracellular] => ADP [cytosol] + H+ [cytosol] + phosphatidate-LD-TAG pool [cytosol]. (No1), encoded by DGKG.
- pmet_HMR_0604 [cytosol] + 1.2077e-05 prot_P23743 [extracellular] => ADP [cytosol] + H+ [cytosol] + phosphatidate-LD-TAG pool [cytosol]. (No2), encoded by DGKA.
- pmet_HMR_0604 [cytosol] + 1.2077e-05 prot_Q16760 [extracellular] => ADP [cytosol] + H+ [cytosol] + phosphatidate-LD-TAG pool [cytosol]. (No3), encoded by DGKD.
- pmet_HMR_0604 [cytosol] + 1.2077e-05 prot_Q86XP1 [extracellular] => ADP [cytosol] + H+ [cytosol] + phosphatidate-LD-TAG pool [cytosol]. (No4), encoded by DGKH.
- pmet_HMR_0604 [cytosol] + 1.2077e-05 prot_Q9Y6T7 [extracellular] => ADP [cytosol] + H+ [cytosol] + phosphatidate-LD-TAG pool [cytosol]. (No5), encoded by DGKB.
- pmet_HMR_0604 [cytosol] + 1.2077e-05 prot_P52824 [extracellular] => ADP [cytosol] + H+ [cytosol] + phosphatidate-LD-TAG pool [cytosol]. (No6), encoded by DGKQ.
- pmet_HMR_0604 [cytosol] + 1.2077e-05 prot_Q13574 [extracellular] => ADP [cytosol] + H+ [cytosol] + phosphatidate-LD-TAG pool [cytosol]. (No7), encoded by DGKZ.
- pmet_HMR_0604 [cytosol] + 1.2077e-05 prot_P52429 [extracellular] => ADP [cytosol] + H+ [cytosol] + phosphatidate-LD-TAG pool [cytosol]. (No8), encoded by DGKE.
- pmet_HMR_0604 [cytosol] + 1.2077e-05 prot_O75912 [extracellular] => ADP [cytosol] + H+ [cytosol] + phosphatidate-LD-TAG pool [cytosol]. (No9), encoded by DGKI.
- pmet_HMR_0604 [cytosol] + 1.2077e-05 prot_Q5KSL6 [extracellular] => ADP [cytosol] + H+ [cytosol] + phosphatidate-LD-TAG pool [cytosol]. (No10), encoded by DGKK.
- 1,2-diacylglycerol-LD-TAG pool + acyl-CoA-LD-TG3 pool => pmet_HMR_0605 in the cytosol. (arm), encoded by DGAT2 or MOGAT3 or MOGAT1 or MOGAT2 or DGAT1 or ENSG00000285482.
- pmet_HMR_0605 [cytosol] + 0.031746 prot_Q96PD7 [extracellular] => CoA [cytosol] + TAG-LD pool [cytosol]. (No1), encoded by DGAT2.
- H2O + TAG-LD pool => pmet_HMR_0665 in the cytosol. (arm), encoded by PNPLA4 or LIPE or PNPLA3 or LIPG or AADAC or DAGLA or DAGLB or LIPC or CEL or PNLIP or PNPLA2 or LIPF or PNLIPRP1 or PNLIPRP3 or PNLIPRP2.
- 3.1095e-08 prot_P41247 [extracellular] + pmet_HMR_0665 [cytosol] => 1,2-diacylglycerol-LD-TAG pool [cytosol] + fatty acid-LD-TG3 pool [cytosol]. (No1), encoded by PNPLA4.
- 1,2-diacylglycerol-LD-TAG pool + H2O => pmet_HMR_0667 in the cytosol. (arm), encoded by PNPLA4 or LIPE or PNPLA3 or LIPG or AADAC or DAGLA or DAGLB or LIPC or CEL or PNLIP or PNPLA2 or LIPF or PNLIPRP1 or PNLIPRP3 or PNLIPRP2.
- 3.1095e-08 prot_P41247 [extracellular] + pmet_HMR_0667 [cytosol] => 1-acylglycerol-LD-TG1 pool [cytosol] + fatty acid-LD-TG2 pool [cytosol]. (No1), encoded by PNPLA4.
- 1-acylglycerol-LD-TG1 pool + H2O => pmet_HMR_0679 in the cytosol. (arm), encoded by MGLL or ABHD12 or ABHD6.
- 0.00024582 prot_Q99685 [extracellular] + pmet_HMR_0679 [cytosol] => fatty acid-LD-TG1 pool [cytosol] + glycerol [cytosol]. (No1), encoded by MGLL.
- 0.00024582 prot_Q8N2K0 [extracellular] + pmet_HMR_0679 [cytosol] => fatty acid-LD-TG1 pool [cytosol] + glycerol [cytosol]. (No2), encoded by ABHD12.
- 0.00024582 prot_Q9BV23 [extracellular] + pmet_HMR_0679 [cytosol] => fatty acid-LD-TG1 pool [cytosol] + glycerol [cytosol]. (No3), encoded by ABHD6.
- 3.4722e-07 prot_Q05469 [extracellular] + pmet_HMR_0667 [cytosol] => 1-acylglycerol-LD-TG1 pool [cytosol] + fatty acid-LD-TG2 pool [cytosol]. (No2), encoded by LIPE.
- 3.1095e-08 prot_Q9NST1 [extracellular] + pmet_HMR_0667 [cytosol] => 1-acylglycerol-LD-TG1 pool [cytosol] + fatty acid-LD-TG2 pool [cytosol]. (No3), encoded by PNPLA3.
- 3.1095e-08 prot_Q9Y5X9 [extracellular] + pmet_HMR_0667 [cytosol] => 1-acylglycerol-LD-TG1 pool [cytosol] + fatty acid-LD-TG2 pool [cytosol]. (No4), encoded by LIPG.
- 3.1095e-08 prot_P22760 [extracellular] + pmet_HMR_0667 [cytosol] => 1-acylglycerol-LD-TG1 pool [cytosol] + fatty acid-LD-TG2 pool [cytosol]. (No5), encoded by AADAC.
- 4.2735e-08 prot_Q9Y4D2 [extracellular] + pmet_HMR_0667 [cytosol] => 1-acylglycerol-LD-TG1 pool [cytosol] + fatty acid-LD-TG2 pool [cytosol]. (No6), encoded by DAGLA.
- 4.2735e-08 prot_Q8NCG7 [extracellular] + pmet_HMR_0667 [cytosol] => 1-acylglycerol-LD-TG1 pool [cytosol] + fatty acid-LD-TG2 pool [cytosol]. (No7), encoded by DAGLB.
- 3.1095e-08 prot_P11150 [extracellular] + pmet_HMR_0667 [cytosol] => 1-acylglycerol-LD-TG1 pool [cytosol] + fatty acid-LD-TG2 pool [cytosol]. (No8), encoded by LIPC.
- 3.1095e-08 prot_P16233 [extracellular] + pmet_HMR_0667 [cytosol] => 1-acylglycerol-LD-TG1 pool [cytosol] + fatty acid-LD-TG2 pool [cytosol]. (No9), encoded by PNLIP.
- 3.1095e-08 prot_Q96AD5 [extracellular] + pmet_HMR_0667 [cytosol] => 1-acylglycerol-LD-TG1 pool [cytosol] + fatty acid-LD-TG2 pool [cytosol]. (No10), encoded by PNPLA2.
- 3.1095e-08 prot_P07098 [extracellular] + pmet_HMR_0667 [cytosol] => 1-acylglycerol-LD-TG1 pool [cytosol] + fatty acid-LD-TG2 pool [cytosol]. (No11), encoded by LIPF.
- 4.2735e-08 prot_P54315 [extracellular] + pmet_HMR_0667 [cytosol] => 1-acylglycerol-LD-TG1 pool [cytosol] + fatty acid-LD-TG2 pool [cytosol]. (No12), encoded by PNLIPRP1.
- 3.1095e-08 prot_Q17RR3 [extracellular] + pmet_HMR_0667 [cytosol] => 1-acylglycerol-LD-TG1 pool [cytosol] + fatty acid-LD-TG2 pool [cytosol]. (No13), encoded by PNLIPRP3.
- 3.1095e-08 prot_P54317 [extracellular] + pmet_HMR_0667 [cytosol] => 1-acylglycerol-LD-TG1 pool [cytosol] + fatty acid-LD-TG2 pool [cytosol]. (No14), encoded by PNLIPRP2.
- 3.4722e-07 prot_Q05469 [extracellular] + pmet_HMR_0665 [cytosol] => 1,2-diacylglycerol-LD-TAG pool [cytosol] + fatty acid-LD-TG3 pool [cytosol]. (No2), encoded by LIPE.
- 3.1095e-08 prot_Q9NST1 [extracellular] + pmet_HMR_0665 [cytosol] => 1,2-diacylglycerol-LD-TAG pool [cytosol] + fatty acid-LD-TG3 pool [cytosol]. (No3), encoded by PNPLA3.
- 3.1095e-08 prot_Q9Y5X9 [extracellular] + pmet_HMR_0665 [cytosol] => 1,2-diacylglycerol-LD-TAG pool [cytosol] + fatty acid-LD-TG3 pool [cytosol]. (No4), encoded by LIPG.
- 3.1095e-08 prot_P22760 [extracellular] + pmet_HMR_0665 [cytosol] => 1,2-diacylglycerol-LD-TAG pool [cytosol] + fatty acid-LD-TG3 pool [cytosol]. (No5), encoded by AADAC.
- 4.2735e-08 prot_Q9Y4D2 [extracellular] + pmet_HMR_0665 [cytosol] => 1,2-diacylglycerol-LD-TAG pool [cytosol] + fatty acid-LD-TG3 pool [cytosol]. (No6), encoded by DAGLA.
- 4.2735e-08 prot_Q8NCG7 [extracellular] + pmet_HMR_0665 [cytosol] => 1,2-diacylglycerol-LD-TAG pool [cytosol] + fatty acid-LD-TG3 pool [cytosol]. (No7), encoded by DAGLB.
- 3.1095e-08 prot_P11150 [extracellular] + pmet_HMR_0665 [cytosol] => 1,2-diacylglycerol-LD-TAG pool [cytosol] + fatty acid-LD-TG3 pool [cytosol]. (No8), encoded by LIPC.
- 3.1095e-08 prot_P16233 [extracellular] + pmet_HMR_0665 [cytosol] => 1,2-diacylglycerol-LD-TAG pool [cytosol] + fatty acid-LD-TG3 pool [cytosol]. (No9), encoded by PNLIP.
- 3.1095e-08 prot_Q96AD5 [extracellular] + pmet_HMR_0665 [cytosol] => 1,2-diacylglycerol-LD-TAG pool [cytosol] + fatty acid-LD-TG3 pool [cytosol]. (No10), encoded by PNPLA2.
- 3.1095e-08 prot_P07098 [extracellular] + pmet_HMR_0665 [cytosol] => 1,2-diacylglycerol-LD-TAG pool [cytosol] + fatty acid-LD-TG3 pool [cytosol]. (No11), encoded by LIPF.
- 4.2735e-08 prot_P54315 [extracellular] + pmet_HMR_0665 [cytosol] => 1,2-diacylglycerol-LD-TAG pool [cytosol] + fatty acid-LD-TG3 pool [cytosol]. (No12), encoded by PNLIPRP1.
- 3.1095e-08 prot_Q17RR3 [extracellular] + pmet_HMR_0665 [cytosol] => 1,2-diacylglycerol-LD-TAG pool [cytosol] + fatty acid-LD-TG3 pool [cytosol]. (No13), encoded by PNLIPRP3.
- 3.1095e-08 prot_P54317 [extracellular] + pmet_HMR_0665 [cytosol] => 1,2-diacylglycerol-LD-TAG pool [cytosol] + fatty acid-LD-TG3 pool [cytosol]. (No14), encoded by PNLIPRP2.
- pmet_HMR_0605 [cytosol] + 0.031746 prot_Q86VF5 [extracellular] => CoA [cytosol] + TAG-LD pool [cytosol]. (No2), encoded by MOGAT3.
- pmet_HMR_0605 [cytosol] + 0.00036952 prot_Q96PD6 [extracellular] => CoA [cytosol] + TAG-LD pool [cytosol]. (No3), encoded by MOGAT1.
- pmet_HMR_0605 [cytosol] + 0.00036952 prot_Q3SYC2 [extracellular] => CoA [cytosol] + TAG-LD pool [cytosol]. (No4), encoded by MOGAT2.
- pmet_HMR_0605 [cytosol] + 0.031746 prot_O75907 [extracellular] => CoA [cytosol] + TAG-LD pool [cytosol]. (No5), encoded by DGAT1.

Genes: MGLL, ABHD12, SDC1, HSPG2, ABHD6, LPL, GPIHBP1, PNPLA4, LIPE, PNPLA3, LIPG, AADAC, DAGLA, DAGLB, LIPC, CEL, PNLIP, PNPLA2, LIPF, PNLIPRP1, PNLIPRP3, PNLIPRP2, GPD2, DGKG, DGKA, DGKD, DGKH, DGKB, DGKQ, DGKZ, DGKE, DGKI, DGKK, ENSG00000280873, DGAT2, MOGAT3, MOGAT1, MOGAT2, DGAT1, ENSG00000285482, GNPAT